Pathway: Metabolic pathways - Chlamydia trachomatis G/11074 (part 3 of 3)
KEGG pathway ctn01100
Organism: Chlamydia trachomatis G/11074 (Prokaryotes > Bacteria > Chlamydiota > Chlamydia)
Genes are placed on KEGG's reference pathway by orthology. The organism may not use every step.

[Further reactions]
(2R)-3-Sulfolactate <=> 3-Sulfopyruvate. (2R)-3-Sulfolactate + NAD+ <=> 3-Sulfopyruvate + NADH + H+ (R07136, EC 1.1.1.37). Catalysed by malate dehydrogenase: G11074_01945.
L-Tyrosine <=> 3-(4-Hydroxyphenyl)pyruvate. L-Tyrosine + 2-Oxoglutarate <=> 3-(4-Hydroxyphenyl)pyruvate + L-Glutamate (R00734, EC 2.6.1.1). Catalysed by aspartate aminotransferase: G11074_03350.
Dephospho-CoA <=> CoA. ATP + Dephospho-CoA <=> ADP + CoA (R00130, EC 2.7.1.24). Catalysed by dephospho-CoA kinase: coaE (G11074_02585).
N-Acetyl-alpha-D-galactosamine 1-phosphate <=> UDP-N-acetyl-D-galactosamine. UTP + N-Acetyl-alpha-D-galactosamine 1-phosphate <=> Diphosphate + UDP-N-acetyl-D-galactosamine (R10183, EC 2.7.7.83). Catalysed by UDP-N-acetylglucosamine/UDP-N-acetylgalactosamine diphosphorylase: G11074_03780.
L-Arginine <=> Agmatine. L-Arginine <=> Agmatine + CO2 (R00566, EC 4.1.1.19). Catalysed by arginine decarboxylase: G11074_01930.
Sulfite <=> Hydrogen sulfide. Hydrogen sulfide + 3 NADP+ + 3 H2O <=> Sulfite + 3 NADPH + 3 H+ (R00858, EC 1.8.1.2). Catalysed by sulfite reductase (NADPH) flavoprotein alpha-component: G11074_02260.
Dihydrolipoylprotein <=> Lipoylprotein. Dihydrolipoylprotein + NAD+ <=> Lipoylprotein + NADH + H+ (R03815, EC 1.8.1.4). Catalysed by dihydrolipoyl dehydrogenase: G11074_02930.
Phenylpyruvate <=> L-Phenylalanine. L-Phenylalanine + 2-Oxoglutarate <=> Phenylpyruvate + L-Glutamate (R00694, EC 2.6.1.1). Catalysed by aspartate aminotransferase: G11074_03350.
Starch <=> D-Glucose 1-phosphate. Starch + Orthophosphate <=> Amylose + D-Glucose 1-phosphate (R02111, EC 2.4.1.1). Catalysed by glycogen phosphorylase: G11074_01275; 4-alpha-glucanotransferase: G11074_00450.
2-Oxoadipate <=> Glutaryl-CoA. 2-Oxoadipate + CoA + NAD+ <=> Glutaryl-CoA + CO2 + NADH + H+ (R01933, EC 1.2.1.-). Catalysed by dihydrolipoyl dehydrogenase: G11074_02930; 2-oxoglutarate dehydrogenase E2 component (dihydrolipoamide succinyltransferase): G11074_00290, G11074_02065.
Malonyl-[acyl-carrier protein] + Hexadecanoyl-[acp] <=> 3-Oxostearoyl-[acp]. Hexadecanoyl-[acp] + Malonyl-[acyl-carrier protein] <=> 3-Oxostearoyl-[acp] + Acyl-carrier protein + CO2 (R07762, EC 2.3.1.179). Catalysed by 3-oxoacyl-[acyl-carrier-protein] synthase II: G11074_04075.
3-Oxostearoyl-[acp] <=> (3R)-3-Hydroxyoctadecanoyl-[acyl-carrier protein]. 3-Oxostearoyl-[acp] + NADPH + H+ <=> (3R)-3-Hydroxyoctadecanoyl-[acyl-carrier protein] + NADP+ (R07763, EC 1.1.1.100). Catalysed by 3-oxoacyl-[acyl-carrier protein] reductase: fabG.
(3R)-3-Hydroxyoctadecanoyl-[acyl-carrier protein] <=> (2E)-Octadecenoyl-[acp]. (3R)-3-Hydroxyoctadecanoyl-[acyl-carrier protein] <=> (2E)-Octadecenoyl-[acp] + H2O (R07764, EC 2.3.1.-, 4.2.1.-). Catalysed by 3-hydroxyacyl-[acyl-carrier-protein] dehydratase: fabZ.
(2E)-Octadecenoyl-[acp] <=> Octadecanoyl-[acyl-carrier protein]. (2E)-Octadecenoyl-[acp] + NADH + H+ <=> Octadecanoyl-[acyl-carrier protein] + NAD+ (R07765, EC 1.3.1.9). Catalysed by enoyl-[acyl-carrier protein] reductase I: G11074_00540.
Octanoic acid <=> [Lipoyl-carrier protein E2]-N6-octanoyl-L-lysine. ATP + Octanoic acid + Lipoyl-carrier protein E2 <=> [Lipoyl-carrier protein E2]-N6-octanoyl-L-lysine + AMP + Diphosphate (R12429, EC 6.3.1.20). Catalysed by lipoate---protein ligase: G11074_01460, G11074_02630.
CoA <=> Acyl-carrier protein. CoA + Apo-[acyl-carrier protein] <=> Adenosine 3',5'-bisphosphate + Acyl-carrier protein (R01625, EC 2.7.8.7). Catalysed by holo-[acyl-carrier protein] synthase: acpS (G11074_00515).
(4R)-4-Hydroxy-2-oxoglutarate <=> L-erythro-4-Hydroxyglutamate. L-erythro-4-Hydroxyglutamate + 2-Oxoglutarate <=> (4R)-4-Hydroxy-2-oxoglutarate + L-Glutamate (R05052, EC 2.6.1.1). Catalysed by aspartate aminotransferase: G11074_03350.
alpha-D-Ribose 1,2-cyclic phosphate 5-phosphate <=> D-Ribose 1,5-bisphosphate. alpha-D-Ribose 1,2-cyclic phosphate 5-phosphate + H2O <=> D-Ribose 1,5-bisphosphate (R10205, EC 3.1.4.55). Catalysed by phosphoribosyl 1,2-cyclic phosphate phosphodiesterase: G11074_01960.
Pyruvate <=> Acetyl-CoA. Pyruvate + CoA + NAD+ <=> Acetyl-CoA + CO2 + NADH + H+ (R00209, EC 1.2.1.104). Catalysed by pyruvate dehydrogenase E1 component subunit alpha: G11074_01260; pyruvate dehydrogenase E1 component subunit beta: G11074_01265; dihydrolipoyl dehydrogenase: G11074_02930; pyruvate dehydrogenase E2 component (dihydrolipoyllysine-residue acetyltransferase): G11074_01270.
L-Cysteate <=> 3-Sulfopyruvate. L-Cysteate + 2-Oxoglutarate <=> 3-Sulfopyruvate + L-Glutamate (R02433, EC 2.6.1.1). Catalysed by aspartate aminotransferase: G11074_03350.
D-Alanine <=> D-Alanyl-D-alanine. ATP + 2 D-Alanine <=> ADP + Orthophosphate + D-Alanyl-D-alanine (R01150, EC 6.3.2.4). Catalysed by D-alanine-D-alanine ligase: G11074_04035.
3-Sulfinylpyruvate <=> 3-Sulfino-L-alanine. 3-Sulfino-L-alanine + 2-Oxoglutarate <=> 3-Sulfinylpyruvate + L-Glutamate (R02619, EC 2.6.1.1). Catalysed by aspartate aminotransferase: G11074_03350.
L-Cysteine + [Enzyme]-cysteine <=> [Enzyme]-S-sulfanylcysteine. [Enzyme]-cysteine + L-Cysteine <=> [Enzyme]-S-sulfanylcysteine + L-Alanine (R07460, EC 2.8.1.7). Catalysed by cysteine desulfurase: G11074_01325, G11074_03810.
Mercaptopyruvate <=> L-Cysteine. L-Cysteine + 2-Oxoglutarate <=> Mercaptopyruvate + Glutamate (R00896, EC 2.6.1.1). Catalysed by aspartate aminotransferase: G11074_03350.
Phosphoenolpyruvate <=> Pyruvate. Nucleoside triphosphate + Pyruvate <=> NDP + Phosphoenolpyruvate (R02320, EC 2.7.1.40). Catalysed by pyruvate kinase: G11074_01705.
2-Oxoglutarate <=> Succinyl-CoA. 2-Oxoglutarate + CoA + NAD+ <=> Succinyl-CoA + CO2 + NADH + H+ (R08549, EC 1.2.1.105). Catalysed by 2-oxoglutarate dehydrogenase E1 component: sucA; dihydrolipoyl dehydrogenase: G11074_02930; 2-oxoglutarate dehydrogenase E2 component (dihydrolipoamide succinyltransferase): G11074_00290, G11074_02065.
Itaconate <=> Itaconyl-CoA. ATP + Itaconate + CoA <=> ADP + Orthophosphate + Itaconyl-CoA (R02404, EC 6.2.1.5). Catalysed by succinyl-CoA synthetase alpha subunit: G11074_04365; succinyl-CoA synthetase beta subunit: sucC.
D-Fructose 6-phosphate <=> D-Fructose 1,6-bisphosphate. Diphosphate + D-Fructose 6-phosphate <=> Orthophosphate + D-Fructose 1,6-bisphosphate (R00764, EC 2.7.1.90). Catalysed by diphosphate-dependent phosphofructokinase: G11074_01065.
GDP <=> GTP. GTP + Pyruvate <=> GDP + Phosphoenolpyruvate (R00430, EC 2.7.1.40). Catalysed by pyruvate kinase: G11074_01705.
Xanthosine 5'-phosphate <=> Xanthosine. Xanthosine 5'-phosphate + H2O <=> Xanthosine + Orthophosphate (R02719, EC 3.1.3.5). Catalysed by 5'/3'-nucleotidase: surE.
dGTP <=> dGMP. dGTP + H2O <=> dGMP + Diphosphate (R01855, EC 3.6.1.-). Catalysed by XTP/dITP diphosphohydrolase: G11074_03180.
Deoxyguanosine <=> dGMP. dGMP + H2O <=> Deoxyguanosine + Orthophosphate (R01968, EC 3.1.3.5). Catalysed by 5'/3'-nucleotidase: surE.
Dihydrofolate <=> Folate. Dihydrofolate + NAD+ <=> Folate + NADH + H+ (R02235, EC 1.5.1.3). Catalysed by dihydrofolate reductase: G11074_03215.
Folate <=> Tetrahydrofolate. Tetrahydrofolate + 2 NAD+ <=> Folate + 2 NADH + 2 H+ (R00937, EC 1.5.1.3). Catalysed by dihydrofolate reductase: G11074_03215.
Folinic acid <=> 5,10-Methenyltetrahydrofolate. ATP + Folinic acid + H+ <=> ADP + Orthophosphate + 5,10-Methenyltetrahydrofolate (R02301, EC 6.3.3.2). Catalysed by 5-formyltetrahydrofolate cyclo-ligase: G11074_03410.
Tetrahydrofolate <=> 10-Formyltetrahydrofolate. L-Methionyl-tRNA + 10-Formyltetrahydrofolate <=> Tetrahydrofolate + N-Formylmethionyl-tRNA (R03940, EC 2.1.2.9). Catalysed by methionyl-tRNA formyltransferase: fmt (G11074_02785).
Folate <=> Tetrahydrofolate. Tetrahydrofolate + 2 NADP+ <=> Folate + 2 NADPH + 2 H+ (R00940, EC 1.5.1.3). Catalysed by dihydrofolate reductase: G11074_03215.
Dihydrofolate <=> Folate. Dihydrofolate + NADP+ <=> Folate + NADPH + H+ (R02236, EC 1.5.1.3). Catalysed by dihydrofolate reductase: G11074_03215.
AMP <=> Adenine. AMP + H2O <=> Adenine + D-Ribose 5-phosphate (R00182, EC 3.2.2.4). Catalysed by AMP nucleosidase: G11074_03975.
Adenosine <=> Adenine. Adenosine + Orthophosphate <=> Adenine + alpha-D-Ribose 1-phosphate (R01561, EC 2.4.2.1). Catalysed by purine-nucleoside/S-methyl-5'-thioadenosine phosphorylase / adenosine deaminase: G11074_00295.
dATP <=> dADP. dATP + Pyruvate <=> dADP + Phosphoenolpyruvate (R01138, EC 2.7.1.40). Catalysed by pyruvate kinase: G11074_01705.
dADP <=> dAMP. ATP + dAMP <=> ADP + dADP (R01547, EC 2.7.4.3). Catalysed by adenylate kinase: adk.
dAMP <=> Deoxyadenosine. dAMP + H2O <=> Deoxyadenosine + Orthophosphate (R02088, EC 3.1.3.5). Catalysed by 5'/3'-nucleotidase: surE.
Dimethylallyl diphosphate <=> tRNA containing 6-isopentenyladenosine. Dimethylallyl diphosphate + tRNA adenine <=> Diphosphate + tRNA containing 6-isopentenyladenosine (R01122, EC 2.5.1.75). Catalysed by tRNA dimethylallyltransferase: miaA (G11074_04055).
3-Methyl-2-oxobutanoic acid <=> L-Valine. L-Valine + H2O + NAD+ <=> 3-Methyl-2-oxobutanoic acid + Ammonia + NADH + H+ (R01434, EC 1.4.1.9). Catalysed by leucine dehydrogenase: G11074_04090.
3-Methyl-2-oxobutanoic acid <=> [Dihydrolipoyllysine-residue (2-methylpropanoyl)transferase] S-(2-methylpropanoyl)dihydrolipoyllysine. 3-Methyl-2-oxobutanoic acid + Enzyme N6-(lipoyl)lysine <=> [Dihydrolipoyllysine-residue (2-methylpropanoyl)transferase] S-(2-methylpropanoyl)dihydrolipoyllysine + CO2 (R01701, EC 1.2.4.4). Catalysed by 2-oxoisovalerate dehydrogenase E1 component: G11074_01750.
2-Oxobutanoate <=> 2-(alpha-Hydroxypropyl)thiamine diphosphate. 2-Oxobutanoate + Thiamin diphosphate <=> 2-(alpha-Hydroxypropyl)thiamine diphosphate + CO2 (R10996, EC 1.2.4.4). Catalysed by 2-oxoisovalerate dehydrogenase E1 component: G11074_01750.
2-(alpha-Hydroxypropyl)thiamine diphosphate <=> Enzyme N6-(S-propyldihydrolipoyl)lysine. 2-(alpha-Hydroxypropyl)thiamine diphosphate + Enzyme N6-(lipoyl)lysine <=> Enzyme N6-(S-propyldihydrolipoyl)lysine + Thiamin diphosphate (R10997, EC 1.2.4.4). Catalysed by 2-oxoisovalerate dehydrogenase E1 component: G11074_01750.
(S)-3-Methyl-2-oxopentanoic acid <=> L-Isoleucine. L-Isoleucine + NAD+ + H2O <=> (S)-3-Methyl-2-oxopentanoic acid + Ammonia + NADH + H+ (R02196, EC 1.4.1.9). Catalysed by leucine dehydrogenase: G11074_04090.
(S)-3-Methyl-2-oxopentanoic acid <=> [Dihydrolipoyllysine-residue (2-methylpropanoyl)transferase] S-(2-methylbutanoyl)dihydrolipoyllysine. (S)-3-Methyl-2-oxopentanoic acid + Enzyme N6-(lipoyl)lysine <=> [Dihydrolipoyllysine-residue (2-methylpropanoyl)transferase] S-(2-methylbutanoyl)dihydrolipoyllysine + CO2 (R04225, EC 1.2.4.4). Catalysed by 2-oxoisovalerate dehydrogenase E1 component: G11074_01750.
D-Fructose 1-phosphate <=> Glycerone phosphate. D-Fructose 1-phosphate <=> Glycerone phosphate + D-Glyceraldehyde (R02568, EC 4.1.2.13). Catalysed by fructose-bisphosphate aldolase, class I: G11074_01105.
CTP <=> CMP. CTP + H2O <=> CMP + Diphosphate (R00515, EC 3.6.1.-). Catalysed by nucleoside triphosphate pyrophosphatase: G11074_01795.
CMP <=> Cytidine. CMP + H2O <=> Cytidine + Orthophosphate (R00511, EC 3.1.3.5). Catalysed by 5'/3'-nucleotidase: surE.
CDP <=> CMP. ATP + CMP <=> ADP + CDP (R00512, EC 2.7.4.25). Catalysed by CMP/dCMP kinase: cmk (G11074_02365).
dCTP <=> dUTP. dCTP + H2O <=> dUTP + Ammonia (R02325, EC 3.5.4.13). Catalysed by dCTP deaminase: dcd (G11074_00205).
dUDP <=> dUMP. ATP + dUMP <=> ADP + dUDP (R02098, EC 2.7.4.9). Catalysed by dTMP kinase: tmk.
L-Serine <=> 5,10-Methylenetetrahydromethanopterin. L-Serine + 5,6,7,8-Tetrahydromethanopterin <=> 5,10-Methylenetetrahydromethanopterin + Glycine + H2O (R09099, EC 2.1.2.1). Catalysed by glycine hydroxymethyltransferase: G11074_02240.
Uroporphyrinogen I <=> Coproporphyrinogen I. Uroporphyrinogen I <=> Coproporphyrinogen I + 4 CO2 (R04972, EC 4.1.1.37). Catalysed by uroporphyrinogen decarboxylase: hemE.
UMP <=> UTP. UTP + H2O <=> UMP + Diphosphate (R00662, EC 3.6.1.-). Catalysed by nucleoside triphosphate pyrophosphatase: G11074_01795.
UMP <=> Uridine. UMP + H2O <=> Uridine + Orthophosphate (R00963, EC 3.1.3.5). Catalysed by 5'/3'-nucleotidase: surE.
Thiamin diphosphate <=> Thiamin triphosphate. Thiamin diphosphate + ADP <=> Thiamin triphosphate + AMP (R11319, EC 2.7.4.3). Catalysed by adenylate kinase: adk.
2-Polyprenyl-6-methoxy-1,4-benzoquinone <=> 2-Polyprenyl-3-methyl-6-methoxy-1,4-benzoquinone. 2-Polyprenyl-6-methoxy-1,4-benzoquinone + S-Adenosyl-L-methionine <=> 2-Polyprenyl-3-methyl-6-methoxy-1,4-benzoquinone + S-Adenosyl-L-homocysteine (R08774). Catalysed by demethylmenaquinone methyltransferase / 2-methoxy-6-polyprenyl-1,4-benzoquinol methylase: ubiE.
Links Ubiquinol and Ubiquinone. 2 Ubiquinol + Oxygen + 4 H+ <=> 2 Ubiquinone + 2 H2O + 4 H+ (R11325, EC 7.1.1.7). Catalysed by cytochrome bd ubiquinol oxidase subunit I: G11074_00070; cytochrome bd ubiquinol oxidase subunit II: G11074_00075.
meso-2,6-Diaminoheptanedioate <=> UDP-N-acetylmuramoyl-L-alanyl-gamma-D-glutamyl-meso-2,6-diaminopimelate. ATP + UDP-N-acetylmuramoyl-L-alanyl-D-glutamate + meso-2,6-Diaminoheptanedioate <=> ADP + Orthophosphate + UDP-N-acetylmuramoyl-L-alanyl-gamma-D-glutamyl-meso-2,6-diaminopimelate (R02788, EC 6.3.2.13). Catalysed by UDP-N-acetylmuramoyl-L-alanyl-D-glutamate--2,6-diaminopimelate ligase: murE (G11074_01380).
UDP-N-acetylmuramoyl-L-alanyl-gamma-D-glutamyl-meso-2,6-diaminopimelate <=> UDP-N-acetylmuramoyl-L-alanyl-D-glutamyl-6-carboxy-L-lysyl-D-alanyl-D-alanine. ATP + UDP-N-acetylmuramoyl-L-alanyl-gamma-D-glutamyl-meso-2,6-diaminopimelate + D-Alanyl-D-alanine <=> ADP + Orthophosphate + UDP-N-acetylmuramoyl-L-alanyl-D-glutamyl-6-carboxy-L-lysyl-D-alanyl-D-alanine (R04617, EC 6.3.2.10). Catalysed by UDP-N-acetylmuramoyl-tripeptide--D-alanyl-D-alanine ligase: G11074_04005.
UDP-N-acetylmuramoyl-L-alanyl-D-glutamyl-6-carboxy-L-lysyl-D-alanyl-D-alanine <=> Undecaprenyl-diphospho-N-acetylmuramoyl-L-alanyl-D-glutamyl-meso-2,6-diaminopimeloyl-D-alanyl-D-alanine. UDP-N-acetylmuramoyl-L-alanyl-D-glutamyl-6-carboxy-L-lysyl-D-alanyl-D-alanine + di-trans,poly-cis-Undecaprenyl phosphate <=> UMP + Undecaprenyl-diphospho-N-acetylmuramoyl-L-alanyl-D-glutamyl-meso-2,6-diaminopimeloyl-D-alanyl-D-alanine (R05630, EC 2.7.8.13). Catalysed by phospho-N-acetylmuramoyl-pentapeptide-transferase: mraY (G11074_04010).
Undecaprenyl-diphospho-N-acetylmuramoyl-L-alanyl-D-glutamyl-meso-2,6-diaminopimeloyl-D-alanyl-D-alanine <=> Undecaprenyl-diphospho-N-acetylmuramoyl-(N-acetylglucosamine)-L-alanyl-D-glutamyl-meso-2,6-diaminopimeloyl-D-alanyl-D-alanine. Undecaprenyl-diphospho-N-acetylmuramoyl-L-alanyl-D-glutamyl-meso-2,6-diaminopimeloyl-D-alanyl-D-alanine + UDP-N-acetyl-alpha-D-glucosamine <=> Undecaprenyl-diphospho-N-acetylmuramoyl-(N-acetylglucosamine)-L-alanyl-D-glutamyl-meso-2,6-diaminopimeloyl-D-alanyl-D-alanine + UDP (R05032, EC 2.4.1.227). Catalysed by UDP-N-acetylglucosamine--N-acetylmuramyl-(pentapeptide) pyrophosphoryl-undecaprenol N-acetylglucosamine transferase: murG (G11074_04030).
Nicotinate D-ribonucleotide <=> Nicotinate D-ribonucleoside. Nicotinate D-ribonucleotide + H2O <=> Nicotinate D-ribonucleoside + Orthophosphate (R03346, EC 3.1.3.5). Catalysed by 5'/3'-nucleotidase: surE.
dGDP <=> dGTP. dGTP + Pyruvate <=> dGDP + Phosphoenolpyruvate (R01858, EC 2.7.1.40). Catalysed by pyruvate kinase: G11074_01705.
dGDP <=> dGMP. ATP + dGMP <=> ADP + dGDP (R02090, EC 2.7.4.8). Catalysed by guanylate kinase: gmk.
dCDP <=> dCMP. ATP + dCMP <=> ADP + dCDP (R01665, EC 2.7.4.25). Catalysed by CMP/dCMP kinase: cmk.
4-Methyl-2-oxopentanoate <=> L-Leucine. L-Leucine + H2O + NAD+ <=> 4-Methyl-2-oxopentanoate + Ammonia + NADH + H+ (R01088, EC 1.4.1.9). Catalysed by leucine dehydrogenase: G11074_04090.
Links Enzyme N6-(lipoyl)lysine + 4-Methyl-2-oxopentanoate and [Dihydrolipoyllysine-residue (2-methylpropanoyl)transferase] S-(3-methylbutanoyl)dihydrolipoyllysine. 4-Methyl-2-oxopentanoate + Enzyme N6-(lipoyl)lysine <=> [Dihydrolipoyllysine-residue (2-methylpropanoyl)transferase] S-(3-methylbutanoyl)dihydrolipoyllysine + CO2 (R01702, EC 1.2.4.4). Catalysed by 2-oxoisovalerate dehydrogenase E1 component: G11074_01750.
Indole <=> L-Tryptophan. L-Serine + Indole <=> L-Tryptophan + H2O (R00674, EC 4.2.1.20). Catalysed by tryptophan synthase alpha chain: G11074_00880; tryptophan synthase beta chain: G11074_00875.
dTTP <=> dTMP. dTTP + H2O <=> dTMP + Diphosphate (R11323, EC 3.6.1.-). Catalysed by nucleoside triphosphate pyrophosphatase: G11074_01795.
Thymidine <=> dTMP. dTMP + H2O <=> Thymidine + Orthophosphate (R01569, EC 3.1.3.5). Catalysed by 5'/3'-nucleotidase: surE.
Biotin <=> Biotinyl-5'-AMP. ATP + Biotin <=> Diphosphate + Biotinyl-5'-AMP (R01074, EC 6.3.4.15). Catalysed by BirA family transcriptional regulator, biotin operon repressor / biotin---[acetyl-CoA-carboxylase] ligase: G11074_03835.
Biotinyl-5'-AMP <=> Holo-[carboxylase]. Biotinyl-5'-AMP + Apo-[carboxylase] <=> AMP + Holo-[carboxylase] (R05145, EC 6.3.4.15). Catalysed by BirA family transcriptional regulator, biotin operon repressor / biotin---[acetyl-CoA-carboxylase] ligase: G11074_03835.
Maltose <=> D-Glucose. Amylose + n D-Glucose <=> n Maltose (R05196, EC 2.4.1.25). Catalysed by 4-alpha-glucanotransferase: G11074_00450.
Tetrahydrobiopterin <=> 7,8-Dihydrobiopterin. Tetrahydrobiopterin + NADP+ <=> 7,8-Dihydrobiopterin + NADPH + H+ (R11765, EC 1.5.1.3). Catalysed by dihydrofolate reductase: G11074_03215.
Reduced FMN <=> Prenylated FMNH2. Dimethylallyl phosphate + Reduced FMN <=> Prenylated FMNH2 + Orthophosphate (R11225, EC 2.5.1.129). Catalysed by flavin prenyltransferase: G11074_01130.
D-Tagatose 6-phosphate <=> D-Tagatose 1,6-bisphosphate. D-Tagatose 6-phosphate + ATP <=> D-Tagatose 1,6-bisphosphate + ADP (R03236, EC 2.7.1.11). Catalysed by 6-phosphofructokinase 1: G11074_01055.
D-Tagatose 6-phosphate <=> D-Tagatose 1,6-bisphosphate. CTP + D-Tagatose 6-phosphate <=> CDP + D-Tagatose 1,6-bisphosphate (R03237, EC 2.7.1.11). Catalysed by 6-phosphofructokinase 1: G11074_01055.
D-Tagatose 6-phosphate <=> D-Tagatose 1,6-bisphosphate. UTP + D-Tagatose 6-phosphate <=> UDP + D-Tagatose 1,6-bisphosphate (R03238, EC 2.7.1.11). Catalysed by 6-phosphofructokinase 1: G11074_01055.
D-Tagatose 6-phosphate <=> D-Tagatose 1,6-bisphosphate. ITP + D-Tagatose 6-phosphate <=> IDP + D-Tagatose 1,6-bisphosphate (R03239, EC 2.7.1.11). Catalysed by 6-phosphofructokinase 1: G11074_01055.
3'-Phosphoadenylyl sulfate <=> Adenylyl sulfate. 3'-Phosphoadenylyl sulfate + H2O <=> Adenylyl sulfate + Orthophosphate (R00508, EC 3.1.3.7). Catalysed by 3'(2'), 5'-bisphosphate nucleotidase: G11074_04095.
sn-Glycerol 3-phosphate <=> Glycerone phosphate. sn-Glycerol 3-phosphate + NAD+ <=> Glycerone phosphate + NADH + H+ (R00842, EC 1.1.1.94). Catalysed by glycerol-3-phosphate dehydrogenase (NAD(P)+): gpsA (G11074_03775).
sn-Glycerol 3-phosphate <=> Glycerone phosphate. sn-Glycerol 3-phosphate + NADP+ <=> Glycerone phosphate + NADPH + H+ (R00844, EC 1.1.1.94). Catalysed by glycerol-3-phosphate dehydrogenase (NAD(P)+): gpsA.
CDP-diacylglycerol <=> Phosphatidylglycerophosphate. CDP-diacylglycerol + sn-Glycerol 3-phosphate <=> CMP + Phosphatidylglycerophosphate (R01801, EC 2.7.8.5). Catalysed by CDP-diacylglycerol---glycerol-3-phosphate 3-phosphatidyltransferase: G11074_02605, G11074_04220.
D-Glucose 6-phosphate <=> D-Fructose 6-phosphate (R00771, EC 5.3.1.9). Catalysed by glucose-6-phosphate isomerase: pgi.
Cys-Gly <=> Glycine + L-Cysteine. Cys-Gly + H2O <=> L-Cysteine + Glycine (R00899, EC 3.4.11.1). Catalysed by leucyl aminopeptidase: G11074_00240.
R-S-Cysteinylglycine <=> S-Substituted L-cysteine. R-S-Cysteinylglycine + H2O <=> S-Substituted L-cysteine + Glycine (R04951, EC 3.4.11.1). Catalysed by leucyl aminopeptidase: G11074_00240.
ITP <=> IMP. ITP + H2O <=> IMP + Diphosphate (R00720, EC 3.6.1.66). Catalysed by XTP/dITP diphosphohydrolase: G11074_03180.
ITP <=> IDP. ATP + IDP <=> ADP + ITP (R00722, EC 2.7.4.6). Catalysed by nucleoside-diphosphate kinase: ndk.
Acyl-[acyl-carrier protein] <=> trans-2,3-Dehydroacyl-[acyl-carrier protein]. Acyl-[acyl-carrier protein] + NADP+ <=> trans-2,3-Dehydroacyl-[acyl-carrier protein] + NADPH + H+ (R01404, EC 1.3.1.10). Catalysed by enoyl-[acyl-carrier protein] reductase I: G11074_00540.
Deoxycytidine <=> dCMP. dCMP + H2O <=> Deoxycytidine + Orthophosphate (R01664, EC 3.1.3.5). Catalysed by 5'/3'-nucleotidase: surE.
Nicotinamide-beta-riboside <=> Nicotinamide D-ribonucleotide. Nicotinamide D-ribonucleotide + H2O <=> Nicotinamide-beta-riboside + Orthophosphate (R02323, EC 3.1.3.5). Catalysed by 5'/3'-nucleotidase: surE.
Deoxyuridine <=> dUMP. dUMP + H2O <=> Deoxyuridine + Orthophosphate (R02102, EC 3.1.3.5). Catalysed by 5'/3'-nucleotidase: surE.
beta-D-Fructose 6-phosphate <=> alpha-D-Glucose 6-phosphate. alpha-D-Glucose 6-phosphate <=> beta-D-Fructose 6-phosphate (R02740, EC 5.3.1.9). Catalysed by glucose-6-phosphate isomerase: pgi.
3-Oxoacyl-[acyl-carrier protein] <=> (3R)-3-Hydroxyacyl-[acyl-carrier protein]. (3R)-3-Hydroxyacyl-[acyl-carrier protein] + NADP+ <=> 3-Oxoacyl-[acyl-carrier protein] + NADPH + H+ (R02767, EC 1.1.1.100). Catalysed by 3-oxoacyl-[acyl-carrier protein] reductase: fabG.
(3R)-3-Hydroxyacyl-[acyl-carrier protein] <=> trans-2,3-Dehydroacyl-[acyl-carrier protein]. (3R)-3-Hydroxyacyl-[acyl-carrier protein] <=> trans-2,3-Dehydroacyl-[acyl-carrier protein] + H2O (R10208, EC 4.2.1.59). Catalysed by 3-hydroxyacyl-[acyl-carrier-protein] dehydratase: fabZ.
UDP-N-acetylmuramoyl-L-alanine <=> UDP-N-acetylmuramoyl-L-alanyl-D-glutamate. ATP + UDP-N-acetylmuramoyl-L-alanine + D-Glutamate <=> ADP + Orthophosphate + UDP-N-acetylmuramoyl-L-alanyl-D-glutamate (R02783, EC 6.3.2.9). Catalysed by UDP-N-acetylmuramoylalanine--D-glutamate ligase: murD (G11074_04015).
UDP-N-acetylmuramoyl-L-alanyl-gamma-D-glutamyl-L-lysine <=> UDPMurNAc(oyl-L-Ala-D-gamma-Glu-L-Lys-D-Ala-D-Ala). ATP + UDP-N-acetylmuramoyl-L-alanyl-gamma-D-glutamyl-L-lysine + D-Alanyl-D-alanine <=> ADP + Orthophosphate + UDPMurNAc(oyl-L-Ala-D-gamma-Glu-L-Lys-D-Ala-D-Ala) (R04573, EC 6.3.2.10). Catalysed by UDP-N-acetylmuramoyl-tripeptide--D-alanyl-D-alanine ligase: G11074_04005.
UDPMurNAc(oyl-L-Ala-D-gamma-Glu-L-Lys-D-Ala-D-Ala) <=> MurAc(oyl-L-Ala-D-gamma-Glu-L-Lys-D-Ala-D-Ala)-diphospho-undecaprenol. UDPMurNAc(oyl-L-Ala-D-gamma-Glu-L-Lys-D-Ala-D-Ala) + di-trans,poly-cis-Undecaprenyl phosphate <=> UMP + MurAc(oyl-L-Ala-D-gamma-Glu-L-Lys-D-Ala-D-Ala)-diphospho-undecaprenol (R05629, EC 2.7.8.13). Catalysed by phospho-N-acetylmuramoyl-pentapeptide-transferase: mraY.
MurAc(oyl-L-Ala-D-gamma-Glu-L-Lys-D-Ala-D-Ala)-diphospho-undecaprenol <=> Undecaprenyl-diphospho-N-acetylmuramoyl-(N-acetylglucosamine)-L-alanyl-gamma-D-glutamyl-L-lysyl-D-alanyl-D-alanine. MurAc(oyl-L-Ala-D-gamma-Glu-L-Lys-D-Ala-D-Ala)-diphospho-undecaprenol + UDP-N-acetyl-alpha-D-glucosamine <=> Undecaprenyl-diphospho-N-acetylmuramoyl-(N-acetylglucosamine)-L-alanyl-gamma-D-glutamyl-L-lysyl-D-alanyl-D-alanine + UDP (R05662, EC 2.4.1.227). Catalysed by UDP-N-acetylglucosamine--N-acetylmuramyl-(pentapeptide) pyrophosphoryl-undecaprenol N-acetylglucosamine transferase: murG.
XTP <=> Xanthosine 5'-phosphate. XTP + H2O <=> Xanthosine 5'-phosphate + Diphosphate (R02720, EC 3.6.1.66). Catalysed by XTP/dITP diphosphohydrolase: G11074_03180.
3'-AMP <=> Adenosine. 3'-AMP + H2O <=> Adenosine + Orthophosphate (R01562, EC 3.1.3.6). Catalysed by 5'/3'-nucleotidase: surE.
3'-UMP <=> Uridine. 3'-UMP + H2O <=> Uridine + Orthophosphate (R01877, EC 3.1.3.6). Catalysed by 5'/3'-nucleotidase: surE.
L-Selenocysteine <=> L-Alanine + Hydrogen selenide. L-Selenocysteine + Reduced acceptor <=> Hydrogen selenide + L-Alanine + Acceptor (R03599, EC 4.4.1.16). Catalysed by cysteine desulfurase / selenocysteine lyase: G11074_03635.
Glutaminyl-tRNA <=> L-Glutamyl-tRNA(Gln). Glutaminyl-tRNA + L-Glutamate + Orthophosphate + ADP <=> L-Glutamyl-tRNA(Gln) + L-Glutamine + ATP + H2O (R03905, EC 6.3.5.7). Catalysed by aspartyl-tRNA(Asn)/glutamyl-tRNA(Gln) amidotransferase subunit A: gatA (G11074_00020); aspartyl-tRNA(Asn)/glutamyl-tRNA(Gln) amidotransferase subunit B: gatB (G11074_00025); aspartyl-tRNA(Asn)/glutamyl-tRNA(Gln) amidotransferase subunit C: gatC (G11074_00015).
3'-CMP <=> Cytidine. 3'-CMP + H2O <=> Cytidine + Orthophosphate (R02370, EC 3.1.3.6). Catalysed by 5'/3'-nucleotidase: surE.
L-Selenomethionine <=> Selenomethionyl-tRNA(Met). ATP + L-Selenomethionine + tRNA(Met) <=> AMP + Diphosphate + Selenomethionyl-tRNA(Met) (R04773, EC 6.1.1.10). Catalysed by methionyl-tRNA synthetase: G11074_00170.
Guanosine 3'-phosphate <=> Guanosine. Guanosine 3'-phosphate + H2O <=> Guanosine + Orthophosphate (R02148, EC 3.1.3.6). Catalysed by 5'/3'-nucleotidase: surE.
(R)-Lipoate <=> Lipoyl-AMP. ATP + (R)-Lipoate <=> Diphosphate + Lipoyl-AMP (R07770, EC 6.3.1.20). Catalysed by lipoate---protein ligase: G11074_01460, G11074_02630.
(R)-Lipoate <=> Enzyme N6-(lipoyl)lysine. ATP + (R)-Lipoate + [Lipoyl-carrier protein]-L-lysine <=> Protein N6-(lipoyl)lysine + AMP + Diphosphate (R11143, EC 6.3.1.20). Catalysed by lipoate---protein ligase: G11074_01460, G11074_02630.
H. pylori KDO2-lipid IVA <=> Stearoyl-KDO2-lipid IVA. Octadecanoyl-[acyl-carrier protein] + H. pylori KDO2-lipid IVA <=> Stearoyl-KDO2-lipid IVA + Acyl-carrier protein (R12193, EC 2.3.1.-). Catalysed by Kdo2-lipid IVA lauroyltransferase/acyltransferase: G11074_00055.
Acyl-[acyl-carrier protein] <=> Acyl phosphate. Acyl-[acyl-carrier protein] + Orthophosphate <=> Acyl phosphate + Acyl-carrier protein (R12240, EC 2.3.1.274). Catalysed by phosphate acyltransferase: G11074_04295.
(R)-Lipoate <=> Lipoylprotein. ATP + (R)-Lipoate + Glycine cleavage system H <=> Lipoylprotein + AMP + Diphosphate (R12433, EC 6.3.1.20). Catalysed by lipoate---protein ligase: G11074_01460, G11074_02630.
Dihydrolipoate <=> Dihydrolipoyl-AMP. ATP + Dihydrolipoate <=> Dihydrolipoyl-AMP + Diphosphate (R12434). Catalysed by lipoate---protein ligase: G11074_01460, G11074_02630.
Acyl-[acyl-carrier protein] + Malonyl-[acyl-carrier protein] <=> 3-Oxoacyl-[acyl-carrier protein] + CO2 + Acyl-carrier protein (R02768, EC 2.3.1.179). Catalysed by 3-oxoacyl-[acyl-carrier-protein] synthase II: G11074_04075.

[Other genes on the map]
G11074_01575: V-type ATP synthase subunit A [K02117; EC 7.1.2.2, 7.2.2.1]
G11074_01570: V-type ATP synthase subunit B [K02118]
G11074_01565: V-type ATP synthase subunit D [K02120]
G11074_01585: V-type ATP synthase subunit E [K02121]
G11074_01560: V-type ATP synthase subunit I [K02123]
G11074_01555: V-type ATP synthase subunit K [K02124]
G11074_01385: penicillin-binding protein [K03587; EC 3.4.16.4]
G11074_02890: D-alanyl-D-alanine carboxypeptidase [K07258; EC 3.4.16.4]

[Modules complete in this genome]
Shikimate pathway, phosphoenolpyruvate + erythrose-4P => chorismate (M00022)
Pyrimidine ribonucleotide biosynthesis, UMP => UDP/UTP,CDP/CTP (M00052)
Deoxyribonucleotide biosynthesis, ADP/GDP/CDP/UDP => dATP/dGTP/dCTP/dUTP (M00053)
Citrate cycle, second carbon oxidation, 2-oxoglutarate => oxaloacetate (M00011)
Glycolysis, core module involving three-carbon compounds (M00002)
Pentose phosphate pathway (Pentose phosphate cycle) (M00004)
Pentose phosphate pathway, oxidative phase, glucose-6P => ribulose-5P (M00006)
Pentose phosphate pathway, non-oxidative phase, fructose-6P => ribose-5P (M00007)
Heme biosynthesis, plants and bacteria, glutamate => heme (M00121)
Fatty acid biosynthesis, initiation (M00082)
Fatty acid biosynthesis, elongation (M00083)
Pyruvate oxidation, pyruvate => acetyl-CoA (M00307)
Phosphatidylethanolamine (PE) biosynthesis, PA => PS => PE (M00093)
Tetrahydrofolate biosynthesis, mediated by ribA and trpF, GTP => THF (M00840)
Glycogen biosynthesis, glucose-1P => glycogen/starch (M00854)
UDP-GlcNAc biosynthesis, prokaryotes, Fru-6P => UDP-GlcNAc (M00909)

[Related pathways]
Glycolysis / Gluconeogenesis; Citrate cycle (TCA cycle); Pentose phosphate pathway; Fructose and mannose metabolism; Fatty acid biosynthesis; Mycolic acid biosynthesis; Ubiquinone and other terpenoid-quinone biosynthesis; Oxidative phosphorylation; Purine metabolism; Pyrimidine metabolism; Alanine, aspartate and glutamate metabolism; Glycine, serine and threonine metabolism; Monobactam biosynthesis; Cysteine and methionine metabolism; Valine, leucine and isoleucine degradation; Valine, leucine and isoleucine biosynthesis; Lysine biosynthesis; Lysine degradation; Arginine and proline metabolism; Phenylalanine, tyrosine and tryptophan biosynthesis; Selenocompound metabolism; D-Amino acid metabolism; Glutathione metabolism; Starch and sucrose metabolism; Amino sugar and nucleotide sugar metabolism; Lipopolysaccharide biosynthesis; O-Antigen nucleotide sugar biosynthesis; Peptidoglycan biosynthesis; Glycerolipid metabolism; Glycerophospholipid metabolism; Pyruvate metabolism; Glyoxylate and dicarboxylate metabolism; Propanoate metabolism; One carbon pool by folate; Methane metabolism; Carbon fixation by Calvin cycle; Other carbon fixation pathways; Thiamine metabolism; Riboflavin metabolism; Nicotinate and nicotinamide metabolism; Pantothenate and CoA biosynthesis; Biotin metabolism; Lipoic acid metabolism; Folate biosynthesis; Porphyrin metabolism; Terpenoid backbone biosynthesis; Sulfur metabolism
